Tetracycline biosynthesis in Saprospira grandis (strain Lewin)
Subsystem of Path2Models BMID000000140803, a genome-scale metabolic model of Saprospira grandis (strain Lewin). It holds 1 reaction and 4 genes.
The model assigns no subsystems; reactions are grouped by the KEGG pathway of their KEGG reaction, so a group may be only a fragment of its pathway. Arrows are two-way because the pipeline did not curate directions.

- H(+) + malonyl-CoA(5-) + ADP + phosphate ⇌ acetyl-CoA(4-) + ATP + bicarbonate in the intracellular. Acetyl-CoA:carbon-dioxide ligase (ADP-forming) (EC 6.4.1.2), encoded by SGRA_0648 or SGRA_2634 or SGRA_2635 or SGRA_3364. KEGG R00742.